Cardiolipin Biosynthesis CL(i-15:0/i-18:0/22:0/i-24:0) (SMP0465536)

Organism: Homo sapiens
Category: Metabolite Pathway / Metabolic

Summary
Cardiolipin (CL) is an important component of the inner mitochondrial membrane where it constitutes about 20% of the total lipid composition. It is essential for the optimal function of numerous enzymes that are involved in mitochondrial energy metabolism (Wikipedia). Cardiolipin biosynthesis occurs mainly in the mitochondria, but there also exists an alternative synthesis route for CDP-diacylglycerol that takes place in the endoplasmic reticulum. This second route may supplement this pathway. All membrane-localized enzymes are coloured dark green in the image. First, dihydroxyacetone phosphate (or glycerone phosphate) from glycolysis is used by the cytosolic enzyme glycerol-3-phosphate dehydrogenase [NAD(+)] to synthesize sn-glycerol 3-phosphate. Second, the mitochondrial outer membrane enzyme glycerol-3-phosphate acyltransferase esterifies an acyl-group to the sn-1 position of sn-glycerol 3-phosphate to form 1-acyl-sn-glycerol 3-phosphate (lysophosphatidic acid or LPA). Third, the enzyme 1-acyl-sn-glycerol-3-phosphate acyltransferase converts LPA into phosphatidic acid (PA or 1,2-diacyl-sn-glycerol 3-phosphate) by esterifying an acyl-group to the sn-2 position of the glycerol backbone. PA is then transferred to the inner mitochondrial membrane to continue cardiolipin synthesis. Fourth, magnesium-dependent phosphatidate cytidylyltransferase catalyzes the conversion of PA into CDP-diacylglycerol. Fifth, CDP-diacylglycerol--glycerol-3-phosphate 3-phosphatidyltransferase synthesizes phosphatidylglycerophosphate (PGP). Sixth, phosphatidylglycerophosphatase and protein-tyrosine phosphatase dephosphorylates PGP to form phosphatidylglycerol (PG). Last, cardiolipin synthase catalyzes the synthesis of cardiolipin by transferring a phosphatidyl group from a second CDP-diacylglycerol to PG. It requires a divalent metal cation cofactor.

References
PMID 16678169, PMID 21173190, PMID 22409430, PMID 16460752, PMID 24549054, PMID 7772607, PMID 14702039, PMID 17974005